De Novo Triacylglycerol Biosynthesis TG(15:0/18:1(9Z)/24:1(15Z)) (SMP0088902, PW089921)

Organism: Rattus norvegicus
Category: Metabolic

Description
A triglyceride (TG, triacylglycerol, TAG, or triacylglyceride) is an ester derived from glycerol and three fatty acids. Triglycerides are the main constituents of body fat in humans and other animals, as well as vegetable fat. They are also present in the blood to enable the bidirectional transference of adipose fat and blood glucose from the liver, and are a major component of human skin oils (Wikipedia). De novo biosynthesis of triglycerides is also known as the phosphatidic acid pathway, and it is mainly associated with the liver and adipose tissue. All membrane-localized enzymes are coloured dark green in the image. First, dihydroxyacetone phosphate (or glycerone phosphate) from glycolysis is used by the cytosolic enzyme glycerol-3-phosphate dehydrogenase [NAD(+)] to synthesize sn-glycerol 3-phosphate. Second, the mitochondrial outer membrane enzyme glycerol-3-phosphate acyltransferase esterifies an acyl-group to the sn-1 position of sn-glycerol 3-phosphate to form 1-acyl-sn-glycerol 3-phosphate (lysophosphatidic acid or LPA). The next three steps are localized to the endoplasmic reticulum membrane. The enzyme 1-acyl-sn-glycerol-3-phosphate acyltransferase converts LPA into phosphatidic acid (1,2-diacyl-sn-glycerol 3-phosphate) by esterifying an acyl-group to the sn-2 position of the glycerol backbone. Next, magnesium-dependent phosphatidate phosphatase catalyzes the conversion of phosphatidic acid into diacylglycerol. Last, the enzyme diacylglycerol O-acyltransferase synthesizes triacylglycerol from diacylglycerol and a fatty acyl-CoA.

Steps
1. NADH + Dihydroxyacetone phosphate + Hydrogen Ion => NAD + Glycerol 3-phosphate; enzyme: Glycerol-3-phosphate dehydrogenase [NAD(+)], cytoplasmic (Gpd1l)
2. Pentadecanoyl-CoA + Glycerol 3-phosphate => Coenzyme A + LPA(15:0/0:0); enzyme: Glycerol-3-phosphate acyltransferase 2, mitochondrial (Gpat2)
3. Transport: LPA(15:0/0:0) [Mitochondrial Outer Membrane] => LPA(15:0/0:0) [Endoplasmic Reticulum Membrane]
4. Oleoyl-CoA + LPA(15:0/0:0) => Coenzyme A + PA(15:0/18:1(9Z)); enzyme: 1-acylglycerol-3-phosphate O-acyltransferase 1
5. Water + PA(15:0/18:1(9Z)) => DG(15:0/18:1(9Z)/0:0) + Phosphate; enzyme: Lipin 2
6. DG(15:0/18:1(9Z)/0:0) + Nervonoyl-CoA => Coenzyme A + TG(15:0/18:1(9Z)/24:1(15Z)); enzyme: Diacylglycerol O-acyltransferase (Dgat1)

Linked pathways
Glycolysis via Dihydroxyacetone phosphate

Proteins
Glycerol-3-phosphate dehydrogenase [NAD(+)] (Gpd1l, D3ZAP9); Glycerol-3-phosphate acyltransferase 2, mitochondrial (Gpat2, D3ZI76); 1-acylglycerol-3-phosphate O-acyltransferase 1; Lipin 2; Diacylglycerol O-acyltransferase 1 (Dgat1, Q9ERM3)

Metabolites
Coenzyme A; DG(15:0/18:1(9Z)/0:0); Dihydroxyacetone phosphate; Glycerol 3-phosphate; Hydrogen Ion; LPA(15:0/0:0); NAD; NADH; Nervonoyl-CoA; Oleoyl-CoA; PA(15:0/18:1(9Z)); Pentadecanoyl-CoA; Phosphate; TG(15:0/18:1(9Z)/24:1(15Z)); Water